Glycerophospholipid metabolism in Enterococcus mundtii QU 25 QU25
Subsystem of EMBL GEMs Enterococcus mundtii QU 25 QU25, a genome-scale metabolic model of Enterococcus mundtii QU 25 QU25. It holds 62 reactions and 10 genes.
The model file names no subsystems; reactions are grouped by the subsystem or pathway that their identifiers have in BiGG, VMH, KEGG or MetaCyc, so a group may be only a fragment of its pathway.

1. Acyl-(acyl carrier protein):phosphate acyltransferase (C12:0)
   Dodecanoyl-ACP (n-C12:0ACP) + H+ + Phosphate → Acyl carrier protein + Dodecanoly-phosphate (n-C12:0)  (cytosol)
   Genes: WP_010734439.1

2. Acylphosphatase (C12:0)
   Dodecanoly-phosphate (n-C12:0) + H2O → Dodecanoate (n-C12:0) + 2 H+ + Phosphate  (cytosol)
   Genes: WP_023519998.1

3. 2-acyl-glycerophospho-ethanolamine acyltransferase (n-C12:0)
   2-Acyl-sn-glycero-3-phosphoethanolamine (n-C12:0) + ATP + Dodecanoate (n-C12:0) → AMP + Phosphatidylethanolamine (didodecanoyl, n-C12:0) + Diphosphate  (cytosol)

4. Acyl-(acyl carrier protein):phosphate acyltransferase (C14:0)
   H+ + Myristoyl-ACP (n-C14:0ACP) + Phosphate → Acyl carrier protein + Tetradecanoyl-phosphate (n-C14:0)  (cytosol)
   Genes: WP_010734439.1

5. Acylphosphatase (C14:0)
   H2O + Tetradecanoyl-phosphate (n-C14:0) → 2 H+ + Phosphate + Tetradecanoate (n-C14:0)  (cytosol)
   Genes: WP_023519998.1

6. Acyl-(acyl carrier protein):phosphate acyltransferase (C14:1)
   H+ + Phosphate + Cis-tetradec-7-enoyl-[acyl-carrier protein] (n-C14:1) → Acyl carrier protein + Tetradecanoyl-phosphate (n-C14:1)  (cytosol)
   Genes: WP_010734439.1

7. Acylphosphatase (C14:1)
   H2O + Tetradecanoyl-phosphate (n-C14:1) → 2 H+ + Phosphate + Tetradecenoate (n-C14:1)  (cytosol)
   Genes: WP_023519998.1

8. 2-acyl-glycerophospho-ethanolamine acyltransferase (n-C14:1)
   2-Acyl-sn-glycero-3-phosphoethanolamine (n-C14:1) + ATP + Tetradecenoate (n-C14:1) → AMP + Phosphatidylethanolamine (ditetradec-7-enoyl, n-C14:1) + Diphosphate  (cytosol)

9. Acyl-(acyl carrier protein):phosphate acyltransferase (C16:0)
   H+ + Palmitoyl-ACP (n-C16:0ACP) + Phosphate → Acyl carrier protein + Hexadecanoyl-phosphate (n-C16:0)  (cytosol)
   Genes: WP_010734439.1

10. Acylphosphatase (C16:0)
   H2O + Hexadecanoyl-phosphate (n-C16:0) → 2 H+ + Hexadecanoate (n-C16:0) + Phosphate  (cytosol)
   Genes: WP_023519998.1

11. 2-acyl-glycerophospho-ethanolamine acyltransferase (n-C16:0), EC 2.3.1.40
   2-Acyl-sn-glycero-3-phosphoethanolamine (n-C16:0) + ATP + Hexadecanoate (n-C16:0) → AMP + Phosphatidylethanolamine (dihexadecanoyl, n-C16:0) + Diphosphate  (cytosol)

12. Acyl-(acyl carrier protein):phosphate acyltransferase (C16:1)
   H+ + Cis-hexadec-9-enoyl-[acyl-carrier protein] (n-C16:1) + Phosphate → Acyl carrier protein + Hexadecanoyl-phosphate (n-C16:1)  (cytosol)
   Genes: WP_010734439.1

13. Acylphosphatase (C16:1)
   H2O + Hexadecanoyl-phosphate (n-C16:1) → 2 H+ + Hexadecenoate (n-C16:1) + Phosphate  (cytosol)
   Genes: WP_023519998.1

14. 2-acyl-glycerophospho-ethanolamine acyltransferase (n-C16:1)
   2-Acyl-sn-glycero-3-phosphoethanolamine (n-C16:1) + ATP + Hexadecenoate (n-C16:1) → AMP + Phosphatidylethanolamine (dihexadec-9enoyl, n-C16:1) + Diphosphate  (cytosol)

15. Acyl-(acyl carrier protein):phosphate acyltransferase (C18:0)
   H+ + Octadecanoyl-ACP (n-C18:0ACP) + Phosphate → Acyl carrier protein + Octadecanoyl-phosphate (n-C18:0)  (cytosol)
   Genes: WP_010734439.1

16. Acylphosphatase (C18:0)
   H2O + Octadecanoyl-phosphate (n-C18:0) → 2 H+ + Octadecanoate (n-C18:0) + Phosphate  (cytosol)
   Genes: WP_023519998.1

17. 2-acyl-glycerophospho-ethanolamine acyltransferase (n-C18:0), EC 2.3.1.40
   2-Acyl-sn-glycero-3-phosphoethanolamine (n-C18:0) + ATP + Octadecanoate (n-C18:0) → AMP + Phosphatidylethanolamine (dioctadecanoyl, n-C18:0) + Diphosphate  (cytosol)

18. Acyl-(acyl carrier protein):phosphate acyltransferase (C18:1)
   H+ + Cis-octadec-11-enoyl-[acyl-carrier protein] (n-C18:1) + Phosphate → Acyl carrier protein + Octadecanoyl-phosphate (n-C18:1)  (cytosol)
   Genes: WP_010734439.1

19. Acylphosphatase (C18:1)
   H2O + Octadecanoyl-phosphate (n-C18:1) → 2 H+ + Octadecenoate (n-C18:1) + Phosphate  (cytosol)
   Genes: WP_023519998.1

20. 2-acyl-glycerophospho-ethanolamine acyltransferase (n-C18:1)
   2-Acyl-sn-glycero-3-phosphoethanolamine (n-C18:1) + ATP + Octadecenoate (n-C18:1) → AMP + Phosphatidylethanolamine (dioctadec-11-enoyl, n-C18:1) + Diphosphate  (cytosol)

21. Aldose reductase (acetol)
   Acetol + H+ + NADH → (R)-Propane-1,2-diol + NAD+  (cytosol)

22. Diacylglycerol kinase (n-C14:1)
   1,2-Diacyl-sn-glycerol (ditetradec-7-enoyl, n-C14:1) + ATP → ADP + H+ + 1,2-ditetradec-7-enoyl-sn-glycerol 3-phosphate  (cytosol)
   Genes: EM4838_RS07635

23. CDP-diacylglycerol synthetase (n-C14:1), EC 2.7.7.41
   CTP + H+ + 1,2-ditetradec-7-enoyl-sn-glycerol 3-phosphate → CDP-1,2-ditetradec-7-enoylglycerol + Diphosphate  (cytosol)

24. Phosphatidylglycerol synthase (n-C14:1)
   CDP-1,2-ditetradec-7-enoylglycerol + Glycerol 3-phosphate → CMP + H+ + Phosphatidylglycerophosphate (ditetradec-7-enoyl, n-C14:1)  (cytosol)
   Genes: WP_010736407.1

25. Phosphatidylglycerol phosphate phosphatase (n-C14:1)
   H2O + Phosphatidylglycerophosphate (ditetradec-7-enoyl, n-C14:1) → Phosphatidylglycerol (ditetradec-7-enoyl, n-C14:1) + Phosphate  (cytosol)

26. Diacylglycerol kinase (n-C16:0), EC 2.7.1.107
   1,2-Diacyl-sn-glycerol (dihexadecanoyl, n-C16:0) + ATP → ADP + H+ + 1,2-dihexadecanoyl-sn-glycerol 3-phosphate  (cytosol)
   Genes: WP_010734961.1 or EM4838_RS07635

27. CDP-diacylglycerol synthetase (n-C16:0), EC 2.7.7.41
   CTP + H+ + 1,2-dihexadecanoyl-sn-glycerol 3-phosphate → CDP-1,2-dihexadecanoylglycerol + Diphosphate  (cytosol)
   Genes: WP_010736111.1

28. CDPPT160
   CDP-1,2-dihexadecanoylglycerol + Myo-Inositol → CMP + H+ + Phosphatidyl 1D myo inositol  (cytosol)

29. Diacylglycerol kinase (n-C18:0)
   1,2-Diacyl-sn-glycerol (dioctadecanoyl, n-C18:0) + ATP → ADP + H+ + 1,2-dioctadecanoyl-sn-glycerol 3-phosphate  (cytosol)
   Genes: WP_010734961.1 or EM4838_RS07635

30. CDP-diacylglycerol synthetase (n-C18:0), EC 2.7.7.41
   CTP + H+ + 1,2-dioctadecanoyl-sn-glycerol 3-phosphate → CDP-1,2-dioctadecanoylglycerol + Diphosphate  (cytosol)
   Genes: WP_010736111.1

31. Phosphatidylglycerol synthase (n-C18:0), EC 2.7.8.5
   CDP-1,2-dioctadecanoylglycerol + Glycerol 3-phosphate → CMP + H+ + Phosphatidylglycerophosphate (dioctadecanoyl, n-C18:0)  (cytosol)
   Genes: WP_010736407.1

32. Phosphatidylglycerol phosphate phosphatase (n-C18:0), EC 3.1.3.27
   H2O + Phosphatidylglycerophosphate (dioctadecanoyl, n-C18:0) → Phosphatidylglycerol (dioctadecanoyl, n-C18:0) + Phosphate  (cytosol)

33. Lysophospholipase L2 (2-acylglycerophosphotidate, n-C16:0), EC 3.1.1.5
   2-hexadecanoyl-sn-glycerol 3-phosphate + H2O → Glycerol 3-phosphate + 2 H+ + Hexadecanoate (n-C16:0)  (cytosol)

34. Glycerol-3-phosphate acyltransferase (C14:0), EC 2.3.1.15
   Glycerol 3-phosphate + Myristoyl-ACP (n-C14:0ACP) → 1-tetradecanoyl-sn-glycerol 3-phosphate + Acyl carrier protein  (cytosol)
   Genes: WP_010734439.1

35. 1-tetradecanoyl-sn-glycerol 3-phosphate O-acyltransferase (n-C14:0), EC 2.3.1.51
   1-tetradecanoyl-sn-glycerol 3-phosphate + Myristoyl-ACP (n-C14:0ACP) → Acyl carrier protein + 1,2-ditetradecanoyl-sn-glycerol 3-phosphate  (cytosol)

36. CDP-diacylglycerol synthetase (n-C14:0), EC 2.7.7.41
   CTP + H+ + 1,2-ditetradecanoyl-sn-glycerol 3-phosphate → CDP-1,2-ditetradecanoylglycerol + Diphosphate  (cytosol)
   Genes: WP_010736111.1

37. Phosphatidylserine syntase (n-C14:0)
   CDP-1,2-ditetradecanoylglycerol + L-Serine → CMP + H+ + Phosphatidylserine (ditetradecanoyl, n-C14:0)  (cytosol)

38. Phosphatidylserine decarboxylase (n-C14:0)
   H+ + Phosphatidylserine (ditetradecanoyl, n-C14:0) → CO2 + Phosphatidylethanolamine (ditetradecanoyl, n-C14:0)  (cytosol)

39. Glycerol-3-phosphate acyltransferase (C16:0), EC 2.3.1.15
   Glycerol 3-phosphate + Palmitoyl-ACP (n-C16:0ACP) → 1-hexadecanoyl-sn-glycerol 3-phosphate + Acyl carrier protein  (cytosol)
   Genes: WP_010734439.1 or WP_010735736.1

40. 1-hexadecanoyl-sn-glycerol 3-phosphate O-acyltransferase (n-C16:0), EC 2.3.1.51
   1-hexadecanoyl-sn-glycerol 3-phosphate + Palmitoyl-ACP (n-C16:0ACP) → Acyl carrier protein + 1,2-dihexadecanoyl-sn-glycerol 3-phosphate  (cytosol)

41. Glycerol-3-phosphate acyltransferase (C18:1), EC 2.3.1.15
   Glycerol 3-phosphate + Cis-octadec-11-enoyl-[acyl-carrier protein] (n-C18:1) → 1-octadec-11-enoyl-sn-glycerol 3-phosphate + Acyl carrier protein  (cytosol)
   Genes: WP_010734439.1 or WP_010735736.1

42. 1-octadec-7-enoyl-sn-glycerol 3-phosphate O-acyltransferase (n-C18:1), EC 2.3.1.51
   1-octadec-11-enoyl-sn-glycerol 3-phosphate + Cis-octadec-11-enoyl-[acyl-carrier protein] (n-C18:1) → Acyl carrier protein + 1,2-dioctadec-11-enoyl-sn-glycerol 3-phosphate  (cytosol)

43. Glycerol-3-phosphate dehydrogenase (NAD), EC 1.1.1.94
   Glycerol 3-phosphate + NAD+ ⇌ Dihydroxyacetone phosphate + H+ + NADH  (cytosol)
   Genes: WP_010736124.1

44. Glycerol 3 phosphate dehydrogenase  menaquinone 7
   Glycerol 3-phosphate + Menaquinone 7 → Dihydroxyacetone phosphate + Menaquinol 7  (cytosol)
   Genes: WP_023519043.1

45. Lysophospholipase L2 (2-acylglycerophosphotidate, n-C18:1)
   2-octadec-11-enoyl-sn-glycerol 3-phosphate + H2O → Glycerol 3-phosphate + 2 H+ + Octadecenoate (n-C18:1)  (cytosol)

46. Lysophospholipase L2 (2-acylglycerophosphoethanolamine, n-C14:0)
   2-Acyl-sn-glycero-3-phosphoethanolamine (n-C14:0) + H2O → Sn-Glycero-3-phosphoethanolamine + H+ + Tetradecanoate (n-C14:0)  (cytosol)

47. Glycerophosphodiester phosphodiesterase (Glycerophosphoethanolamine), EC 3.1.4.46
   Sn-Glycero-3-phosphoethanolamine + H2O → Ethanolamine + Glycerol 3-phosphate + H+  (cytosol)
   Genes: WP_010736068.1

48. Phospholipase A1 (phosphatidate, n-C16:0) (periplasm), EC 3.1.1.32
   H2O + 1,2-dihexadecanoyl-sn-glycerol 3-phosphate → 2-hexadecanoyl-sn-glycerol 3-phosphate + Hexadecanoate (n-C16:0)  (periplasm)

49. Phospholipase A1 (phosphatidate, n-C18:1) (periplasm)
   H2O + 1,2-dioctadec-11-enoyl-sn-glycerol 3-phosphate → 2-octadec-11-enoyl-sn-glycerol 3-phosphate + Octadecenoate (n-C18:1)  (periplasm)

50. Phospholipase A1 (phosphatidylethanolamine, n-C12:0) (periplasm)
   H2O + Phosphatidylethanolamine (didodecanoyl, n-C12:0) → 2-Acyl-sn-glycero-3-phosphoethanolamine (n-C12:0) + Dodecanoate (n-C12:0) + H+  (periplasm)

51. Phospholipase A1 (phosphatidylethanolamine, n-C14:0) (periplasm)
   H2O + Phosphatidylethanolamine (ditetradecanoyl, n-C14:0) → 2-Acyl-sn-glycero-3-phosphoethanolamine (n-C14:0) + H+ + Tetradecanoate (n-C14:0)  (periplasm)

52. Phospholipase A1 (phosphatidylethanolamine, n-C14:1) (periplasm)
   H2O + Phosphatidylethanolamine (ditetradec-7-enoyl, n-C14:1) → 2-Acyl-sn-glycero-3-phosphoethanolamine (n-C14:1) + H+ + Tetradecenoate (n-C14:1)  (periplasm)

53. Phospholipase A1 (phosphatidylethanolamine, n-C16:0) (periplasm), EC 3.1.1.32
   H2O + Phosphatidylethanolamine (dihexadecanoyl, n-C16:0) → 2-Acyl-sn-glycero-3-phosphoethanolamine (n-C16:0) + H+ + Hexadecanoate (n-C16:0)  (periplasm)

54. Phospholipase A1 (phosphatidylethanolamine, n-C16:1) (periplasm)
   H2O + Phosphatidylethanolamine (dihexadec-9enoyl, n-C16:1) → 2-Acyl-sn-glycero-3-phosphoethanolamine (n-C16:1) + H+ + Hexadecenoate (n-C16:1)  (periplasm)

55. Phospholipase A1 (phosphatidylethanolamine, n-C18:0) (periplasm), EC 3.1.1.32
   H2O + Phosphatidylethanolamine (dioctadecanoyl, n-C18:0) → 2-Acyl-sn-glycero-3-phosphoethanolamine (n-C18:0) + H+ + Octadecanoate (n-C18:0)  (periplasm)

56. Phospholipase A1 (phosphatidylethanolamine, n-C18:1) (periplasm)
   H2O + Phosphatidylethanolamine (dioctadec-11-enoyl, n-C18:1) → 2-Acyl-sn-glycero-3-phosphoethanolamine (n-C18:1) + H+ + Octadecenoate (n-C18:1)  (periplasm)

57. Cardiolipin hydrolase (periplasm, n-C14:1)
   Cardiolipin (tetratetradec-7-enoyl, n-C14:1) + H2O → H+ + 1,2-ditetradec-7-enoyl-sn-glycerol 3-phosphate + Phosphatidylglycerol (ditetradec-7-enoyl, n-C14:1)  (periplasm)

58. Phosphatidate phosphatase (periplasmic, n-C14:1)
   H2O + 1,2-ditetradec-7-enoyl-sn-glycerol 3-phosphate → 1,2-Diacyl-sn-glycerol (ditetradec-7-enoyl, n-C14:1) + Phosphate  (periplasm)

59. Cardiolipin synthase (periplasmic, n-C14:1)
   2 Phosphatidylglycerol (ditetradec-7-enoyl, n-C14:1) ⇌ Cardiolipin (tetratetradec-7-enoyl, n-C14:1) + Glycerol  (periplasm)

60. Cardiolipin synthase (periplasmic, n-C18:0)
   2 Phosphatidylglycerol (dioctadecanoyl, n-C18:0) ⇌ Cardiolipin (tetraoctadecanoyl, n-C18:0) + Glycerol  (periplasm)

61. Cardiolipin hydrolase (periplasm, n-C18:0)
   Cardiolipin (tetraoctadecanoyl, n-C18:0) + H2O → H+ + 1,2-dioctadecanoyl-sn-glycerol 3-phosphate + Phosphatidylglycerol (dioctadecanoyl, n-C18:0)  (periplasm)

62. Phosphatidate phosphatase (periplasmic, n-C18:0)
   H2O + 1,2-dioctadecanoyl-sn-glycerol 3-phosphate → 1,2-Diacyl-sn-glycerol (dioctadecanoyl, n-C18:0) + Phosphate  (periplasm)

Genes: WP_010734439.1, WP_023519998.1, EM4838_RS07635, WP_010734961.1, WP_010736111.1, WP_010735736.1, WP_010736124.1, WP_023519043.1, WP_010736068.1, WP_010736407.1